Pathway: Biosynthesis of amino acids - Dorea longicatena
KEGG pathway dlo01230
Organism: Dorea longicatena (Prokaryotes > Bacteria > Clostridia > Dorea)
Genes are placed on KEGG's reference pathway by orthology. The organism may not use every step.
Class: Pathway map

This map presents a modular architecture of the biosynthesis pathways of twenty amino acids, which may be viewed as consisting of the core part and its extensions. The core part is the KEGG module for conversion of three-carbon compounds from glyceraldehyde-3P to pyruvate, together with the pathways around serine and glycine. This KEGG module is the most conserved one in the KEGG MODULE database and is found in almost all the completely sequenced genomes. The extensions are the pathways containing the reaction modules RM001, RM033, RM032, and RM002 for biosynthesis of branched-chain amino acids (left) and basic amino acids (bottom), and the pathways for biosynthesis of histidine and aromatic amino acids (top right). It is interesting to note that the so-called essential amino acids that cannot be synthesized in human and other organisms generally appear in these extensions. Furthermore, the bottom extension of basic amino acids appears to be most divergent containing multiple pathways for lysine biosynthesis and multiple gene sets for arginine biosynthesis.

Valine/isoleucine biosynthesis, pyruvate => valine / 2-oxobutanoate => isoleucine (module M00019, complete in this genome)
1. Pyruvate => (S)-2-Acetolactate. (S)-2-Acetolactate + CO2 <=> 2 Pyruvate (R00226, EC 2.2.1.6). Catalysed by acetolactate synthase I/II/III large subunit: ilvB (K5I24_02280), ilvB (K5I24_03275); acetolactate synthase I/III small subunit: ilvN (K5I24_00915), ilvN (K5I24_03270).
2. (S)-2-Acetolactate <=> 3-Hydroxy-3-methyl-2-oxobutanoic acid (R05071, EC 1.1.1.86). Catalysed by ketol-acid reductoisomerase: ilvC (K5I24_00920).
3. 3-Hydroxy-3-methyl-2-oxobutanoic acid => (R)-2,3-Dihydroxy-3-methylbutanoate. (R)-2,3-Dihydroxy-3-methylbutanoate + NADP+ <=> 3-Hydroxy-3-methyl-2-oxobutanoic acid + NADPH + H+ (R04440, EC 1.1.1.86). Catalysed by ketol-acid reductoisomerase: ilvC.
Alternative to steps 2-3: (S)-2-Acetolactate => (R)-2,3-Dihydroxy-3-methylbutanoate. (R)-2,3-Dihydroxy-3-methylbutanoate + NADP+ <=> (S)-2-Acetolactate + NADPH + H+ (R04439, EC 1.1.1.86). Catalysed by ketol-acid reductoisomerase: ilvC.
4. (R)-2,3-Dihydroxy-3-methylbutanoate => 3-Methyl-2-oxobutanoic acid. (R)-2,3-Dihydroxy-3-methylbutanoate <=> 3-Methyl-2-oxobutanoic acid + H2O (R04441, EC 4.2.1.9). Catalysed by dihydroxy-acid dehydratase: ilvD (K5I24_02285).
5. 3-Methyl-2-oxobutanoic acid <=> L-Valine. L-Valine + 2-Oxoglutarate <=> 3-Methyl-2-oxobutanoic acid + L-Glutamate (R01214, EC 2.6.1.42). Catalysed by branched-chain amino acid aminotransferase: K5I24_03265.
6. New starting compound: 2-Oxobutanoate => (S)-2-Aceto-2-hydroxybutanoate. Pyruvate + 2-Oxobutanoate <=> (S)-2-Aceto-2-hydroxybutanoate + CO2 (R08648, EC 2.2.1.6). Catalysed by acetolactate synthase I/II/III large subunit: ilvB; acetolactate synthase I/III small subunit: ilvN.
7. (S)-2-Aceto-2-hydroxybutanoate <=> (R)-3-Hydroxy-3-methyl-2-oxopentanoate (R05069, EC 1.1.1.86). Catalysed by ketol-acid reductoisomerase: ilvC.
8. (R)-3-Hydroxy-3-methyl-2-oxopentanoate => (R)-2,3-Dihydroxy-3-methylpentanoate. (R)-2,3-Dihydroxy-3-methylpentanoate + NADP+ <=> (R)-3-Hydroxy-3-methyl-2-oxopentanoate + NADPH + H+ (R05068, EC 1.1.1.86). Catalysed by ketol-acid reductoisomerase: ilvC.
9. (R)-2,3-Dihydroxy-3-methylpentanoate => (S)-3-Methyl-2-oxopentanoic acid. (R)-2,3-Dihydroxy-3-methylpentanoate <=> (S)-3-Methyl-2-oxopentanoic acid + H2O (R05070, EC 4.2.1.9). Catalysed by dihydroxy-acid dehydratase: ilvD.
10. (S)-3-Methyl-2-oxopentanoic acid <=> L-Isoleucine. L-Isoleucine + 2-Oxoglutarate <=> (S)-3-Methyl-2-oxopentanoic acid + L-Glutamate (R02199, EC 2.6.1.42). Catalysed by branched-chain amino acid aminotransferase: K5I24_03265.

Methionine biosynthesis, aspartate => homoserine => methionine (module M00017, complete in this genome)
1. L-Aspartate => 4-Phospho-L-aspartate. ATP + L-Aspartate <=> ADP + 4-Phospho-L-aspartate (R00480, EC 2.7.2.4). Catalysed by aspartate kinase: K5I24_01410, K5I24_04295.
2. 4-Phospho-L-aspartate => L-Aspartate 4-semialdehyde. L-Aspartate 4-semialdehyde + Orthophosphate + NADP+ <=> 4-Phospho-L-aspartate + NADPH + H+ (R02291, EC 1.2.1.11). Catalysed by aspartate-semialdehyde dehydrogenase: asd (K5I24_00470).
3. L-Aspartate 4-semialdehyde => L-Homoserine. L-Homoserine + NAD+ <=> L-Aspartate 4-semialdehyde + NADH + H+ (R01773, EC 1.1.1.3). Catalysed by homoserine dehydrogenase: K5I24_03315, K5I24_04300. Alternatively: L-Homoserine + NADP+ <=> L-Aspartate 4-semialdehyde + NADPH + H+ (R01775, EC 1.1.1.3). Catalysed by homoserine dehydrogenase: K5I24_03315, K5I24_04300.
4. L-Homoserine => O-Succinyl-L-homoserine. Succinyl-CoA + L-Homoserine <=> CoA + O-Succinyl-L-homoserine (R01777, EC 2.3.1.46). Catalysed by homoserine O-succinyltransferase/O-acetyltransferase: metA (K5I24_00200).
5. O-Succinyl-L-homoserine => L-Cystathionine. O-Succinyl-L-homoserine + L-Cysteine <=> L-Cystathionine + Succinate (R03260, EC 2.5.1.48). Catalysed by cystathionine gamma-synthase: K5I24_13780.
6. From the product of step 3: L-Homoserine => O-Phospho-L-homoserine. ATP + L-Homoserine <=> ADP + O-Phospho-L-homoserine (R01771, EC 2.7.1.39). Catalysed by phosphoserine / homoserine phosphotransferase: thrH (K5I24_07525).
7. O-Phospho-L-homoserine => L-Cystathionine. Reaction R13363. No gene is listed for this step.
8. L-Cystathionine => L-Homocysteine. L-Cystathionine + H2O <=> L-Homocysteine + Ammonia + Pyruvate (R01286, EC 4.4.1.13). Catalysed by cysteine-S-conjugate beta-lyase: K5I24_06445, K5I24_13785, K5I24_14615.
9. L-Homocysteine => L-Methionine. 5-Methyltetrahydrofolate + L-Homocysteine <=> Tetrahydrofolate + L-Methionine (R00946, EC 2.1.1.13). Catalysed by 5-methyltetrahydrofolate--homocysteine methyltransferase: K5I24_01130.

Lysine biosynthesis, DAP aminotransferase pathway, aspartate => lysine (module M00527, complete in this genome)
1. L-Aspartate => 4-Phospho-L-aspartate. Reaction R00480 (K5I24_01410, K5I24_04295), as in step 1 of module M00017.
2. 4-Phospho-L-aspartate => L-Aspartate 4-semialdehyde. Reaction R02291 (asd), as in step 2 of module M00017.
3. L-Aspartate 4-semialdehyde => (2S,4S)-4-Hydroxy-2,3,4,5-tetrahydrodipicolinate. L-Aspartate 4-semialdehyde + Pyruvate <=> (2S,4S)-4-Hydroxy-2,3,4,5-tetrahydrodipicolinate + H2O (R10147, EC 4.3.3.7). Catalysed by 4-hydroxy-tetrahydrodipicolinate synthase: dapA (K5I24_04335), dapA (K5I24_14345).
4. (2S,4S)-4-Hydroxy-2,3,4,5-tetrahydrodipicolinate => 2,3,4,5-Tetrahydrodipicolinate. 2,3,4,5-Tetrahydrodipicolinate + NAD+ + H2O <=> (2S,4S)-4-Hydroxy-2,3,4,5-tetrahydrodipicolinate + NADH + H+ (R04198, EC 1.17.1.8). Catalysed by 4-hydroxy-tetrahydrodipicolinate reductase: dapB (K5I24_04330), dapB (K5I24_05340). Alternatively: 2,3,4,5-Tetrahydrodipicolinate + NADP+ + H2O <=> (2S,4S)-4-Hydroxy-2,3,4,5-tetrahydrodipicolinate + NADPH + H+ (R04199, EC 1.17.1.8). Catalysed by 4-hydroxy-tetrahydrodipicolinate reductase: dapB.
5. 2,3,4,5-Tetrahydrodipicolinate => LL-2,6-Diaminoheptanedioate. LL-2,6-Diaminoheptanedioate + 2-Oxoglutarate <=> 2,3,4,5-Tetrahydrodipicolinate + L-Glutamate + H2O (R07613, EC 2.6.1.83). Catalysed by LL-diaminopimelate aminotransferase: K5I24_14075.
6. LL-2,6-Diaminoheptanedioate <=> meso-2,6-Diaminoheptanedioate (R02735, EC 5.1.1.7). Catalysed by diaminopimelate epimerase: dapF (K5I24_14070), dapF (K5I24_15775).
7. meso-2,6-Diaminoheptanedioate => L-Lysine. meso-2,6-Diaminoheptanedioate <=> L-Lysine + CO2 (R00451, EC 4.1.1.20). Catalysed by diaminopimelate decarboxylase: K5I24_02085.

Histidine biosynthesis, PRPP => histidine (module M00026, complete in this genome)
1. 5-Phospho-alpha-D-ribose 1-diphosphate => 1-(5-Phospho-D-ribosyl)-ATP. 1-(5-Phospho-D-ribosyl)-ATP + Diphosphate <=> ATP + 5-Phospho-alpha-D-ribose 1-diphosphate (R01071, EC 2.4.2.17). Catalysed by ATP phosphoribosyltransferase: hisG (K5I24_01255); ATP phosphoribosyltransferase regulatory subunit: hisZ (K5I24_01250).
2. 1-(5-Phospho-D-ribosyl)-ATP => Phosphoribosyl-AMP. 1-(5-Phospho-D-ribosyl)-ATP + H2O <=> Phosphoribosyl-AMP + Diphosphate (R04035, EC 3.6.1.31). Catalysed by phosphoribosyl-AMP cyclohydrolase / phosphoribosyl-ATP pyrophosphohydrolase: hisIE (K5I24_01270).
3. Phosphoribosyl-AMP => 5-(5-Phospho-D-ribosylaminoformimino)-1-(5-phosphoribosyl)-imidazole-4-carboxamide. Phosphoribosyl-AMP + H2O <=> 5-(5-Phospho-D-ribosylaminoformimino)-1-(5-phosphoribosyl)-imidazole-4-carboxamide (R04037, EC 3.5.4.19). Catalysed by phosphoribosyl-AMP cyclohydrolase / phosphoribosyl-ATP pyrophosphohydrolase: hisIE.
4. 5-(5-Phospho-D-ribosylaminoformimino)-1-(5-phosphoribosyl)-imidazole-4-carboxamide <=> N-(5'-Phospho-D-1'-ribulosylformimino)-5-amino-1-(5''-phospho-D-ribosyl)-4-imidazolecarboxamide (R04640, EC 5.3.1.16). Catalysed by phosphoribosylformimino-5-aminoimidazole carboxamide ribotide isomerase: hisA (K5I24_04315).
5. N-(5'-Phospho-D-1'-ribulosylformimino)-5-amino-1-(5''-phospho-D-ribosyl)-4-imidazolecarboxamide => D-erythro-1-(Imidazol-4-yl)glycerol 3-phosphate. N-(5'-Phospho-D-1'-ribulosylformimino)-5-amino-1-(5''-phospho-D-ribosyl)-4-imidazolecarboxamide + L-Glutamine <=> D-erythro-1-(Imidazol-4-yl)glycerol 3-phosphate + 1-(5'-Phosphoribosyl)-5-amino-4-imidazolecarboxamide + L-Glutamate (R04558, EC 4.3.2.10). Catalysed by imidazole glycerol-phosphate synthase subunit HisF: hisF (K5I24_15750); imidazole glycerol-phosphate synthase subunit HisH: hisH (K5I24_15745).
6. D-erythro-1-(Imidazol-4-yl)glycerol 3-phosphate => 3-(Imidazol-4-yl)-2-oxopropyl phosphate. D-erythro-1-(Imidazol-4-yl)glycerol 3-phosphate <=> 3-(Imidazol-4-yl)-2-oxopropyl phosphate + H2O (R03457, EC 4.2.1.19). Catalysed by imidazoleglycerol-phosphate dehydratase: hisB (K5I24_01265).
7. 3-(Imidazol-4-yl)-2-oxopropyl phosphate => L-Histidinol phosphate. L-Histidinol phosphate + 2-Oxoglutarate <=> 3-(Imidazol-4-yl)-2-oxopropyl phosphate + L-Glutamate (R03243, EC 2.6.1.9). Catalysed by histidinol-phosphate aminotransferase: hisC (K5I24_16245).
8. L-Histidinol phosphate => L-Histidinol. L-Histidinol phosphate + H2O <=> L-Histidinol + Orthophosphate (R03013, EC 3.1.3.15). Catalysed by histidinol-phosphatase (PHP family): K5I24_00860.
9. L-Histidinol => L-Histidinal. L-Histidinol + NAD+ <=> L-Histidinal + NADH + H+ (R03012, EC 1.1.1.23). Catalysed by histidinol dehydrogenase: hisD (K5I24_01260).
10. L-Histidinal => L-Histidine. L-Histidinal + H2O + NAD+ <=> L-Histidine + NADH + H+ (R01163, EC 1.1.1.23). Catalysed by histidinol dehydrogenase: hisD.

Glycolysis, core module involving three-carbon compounds (module M00002, complete in this genome)
1. Glycerone phosphate <=> D-Glyceraldehyde 3-phosphate. D-Glyceraldehyde 3-phosphate <=> Glycerone phosphate (R01015, EC 5.3.1.1). Catalysed by triosephosphate isomerase (TIM): tpiA (K5I24_00875).
2. D-Glyceraldehyde 3-phosphate <=> 3-Phospho-D-glyceroyl phosphate. D-Glyceraldehyde 3-phosphate + Orthophosphate + NAD+ <=> 3-Phospho-D-glyceroyl phosphate + NADH + H+ (R01061, EC 1.2.1.12). Catalysed by glyceraldehyde 3-phosphate dehydrogenase (phosphorylating): gap (K5I24_00865).
3. 3-Phospho-D-glyceroyl phosphate <=> 3-Phospho-D-glycerate. ATP + 3-Phospho-D-glycerate <=> ADP + 3-Phospho-D-glyceroyl phosphate (R01512, EC 2.7.2.3). Catalysed by phosphoglycerate kinase: K5I24_00870.
4. 3-Phospho-D-glycerate <=> 2-Phospho-D-glycerate. 2-Phospho-D-glycerate <=> 3-Phospho-D-glycerate (R01518, EC 5.4.2.12). Catalysed by 2,3-bisphosphoglycerate-independent phosphoglycerate mutase: gpmI (K5I24_00880).
5. 2-Phospho-D-glycerate <=> Phosphoenolpyruvate. 2-Phospho-D-glycerate <=> Phosphoenolpyruvate + H2O (R00658, EC 4.2.1.11). Catalysed by enolase 1/2/3: eno (K5I24_14210).
6. Phosphoenolpyruvate => Pyruvate. ATP + Pyruvate <=> ADP + Phosphoenolpyruvate (R00200, EC 2.7.1.40). Catalysed by pyruvate kinase: pyk (K5I24_02095).

Ornithine biosynthesis, glutamate => ornithine (module M00028, complete in this genome)
1. L-Glutamate => N-Acetyl-L-glutamate. Acetyl-CoA + L-Glutamate <=> CoA + N-Acetyl-L-glutamate (R00259, EC 2.3.1.1). Catalysed by glutamate N-acetyltransferase / amino-acid N-acetyltransferase: argJ (K5I24_16130); N-acetylglutamate synthase: K5I24_16125.
2. N-Acetyl-L-glutamate => N-Acetyl-L-glutamate 5-phosphate. ATP + N-Acetyl-L-glutamate <=> ADP + N-Acetyl-L-glutamate 5-phosphate (R02649, EC 2.7.2.8). Catalysed by acetylglutamate kinase: argB (K5I24_16135).
3. N-Acetyl-L-glutamate 5-phosphate => N-Acetyl-L-glutamate 5-semialdehyde. N-Acetyl-L-glutamate 5-semialdehyde + Orthophosphate + NADP+ <=> N-Acetyl-L-glutamate 5-phosphate + NADPH + H+ (R03443, EC 1.2.1.38). Catalysed by N-acetyl-gamma-glutamyl-phosphate reductase: argC (K5I24_16120).
4. N-Acetyl-L-glutamate 5-semialdehyde => N-Acetylornithine. N-Acetylornithine + 2-Oxoglutarate <=> N-Acetyl-L-glutamate 5-semialdehyde + L-Glutamate (R02283, EC 2.6.1.11). Catalysed by acetylornithine/N-succinyldiaminopimelate aminotransferase: K5I24_01165, K5I24_16140.
5. N-Acetylornithine => L-Ornithine. N-Acetylornithine + L-Glutamate <=> L-Ornithine + N-Acetyl-L-glutamate (R02282, EC 2.3.1.35). Catalysed by glutamate N-acetyltransferase / amino-acid N-acetyltransferase: argJ.

Pentose phosphate pathway, non-oxidative phase, fructose-6P => ribose-5P (module M00007, complete in this genome)
1. D-Fructose 6-phosphate + D-Glyceraldehyde 3-phosphate <=> D-Erythrose 4-phosphate + D-Xylulose 5-phosphate (R01067, EC 2.2.1.1). Catalysed by transketolase: K5I24_09210, K5I24_09215.
2. D-Erythrose 4-phosphate + D-Fructose 6-phosphate <=> Sedoheptulose 7-phosphate + D-Glyceraldehyde 3-phosphate. Sedoheptulose 7-phosphate + D-Glyceraldehyde 3-phosphate <=> D-Erythrose 4-phosphate + D-Fructose 6-phosphate (R08575, EC 2.2.1.2). Catalysed by transaldolase: fsa (K5I24_09220).
3. Sedoheptulose 7-phosphate + D-Glyceraldehyde 3-phosphate <=> D-Ribose 5-phosphate + D-Xylulose 5-phosphate (R01641, EC 2.2.1.1). Catalysed by transketolase: K5I24_09210, K5I24_09215.
4. D-Xylulose 5-phosphate <=> D-Ribulose 5-phosphate. D-Ribulose 5-phosphate <=> D-Xylulose 5-phosphate (R01529, EC 5.1.3.1). Catalysed by ribulose-phosphate 3-epimerase: rpe (K5I24_14895).
5. D-Ribulose 5-phosphate <=> D-Ribose 5-phosphate. D-Ribose 5-phosphate <=> D-Ribulose 5-phosphate (R01056, EC 5.3.1.6). Catalysed by ribose 5-phosphate isomerase B: rpiB (K5I24_12155), K5I24_14360.

Serine biosynthesis, glycerate-3P => serine (module M00020, complete in this genome)
1. 3-Phospho-D-glycerate <=> 3-Phosphonooxypyruvate. 3-Phospho-D-glycerate + NAD+ <=> 3-Phosphonooxypyruvate + NADH + H+ (R01513, EC 1.1.1.95). Catalysed by D-3-phosphoglycerate dehydrogenase / 2-oxoglutarate reductase: K5I24_02270.
2. 3-Phosphonooxypyruvate <=> O-Phospho-L-serine. O-Phospho-L-serine + 2-Oxoglutarate <=> 3-Phosphonooxypyruvate + L-Glutamate (R04173, EC 2.6.1.52). Catalysed by phosphoserine aminotransferase: serC (K5I24_02275).
3. O-Phospho-L-serine => L-Serine. O-Phospho-L-serine + H2O <=> L-Serine + Orthophosphate (R00582, EC 3.1.3.3). Catalysed by phosphoserine / homoserine phosphotransferase: thrH.

Arginine biosynthesis, ornithine => arginine (module M00844, complete in this genome)
1. Carbamoyl phosphate + L-Ornithine => L-Citrulline. Carbamoyl phosphate + L-Ornithine <=> Orthophosphate + L-Citrulline (R01398, EC 2.1.3.3). Catalysed by ornithine carbamoyltransferase: argF (K5I24_11175).
2. L-Citrulline + L-Aspartate => N-(L-Arginino)succinate. ATP + L-Citrulline + L-Aspartate <=> AMP + Diphosphate + N-(L-Arginino)succinate (R01954, EC 6.3.4.5). Catalysed by argininosuccinate synthase: K5I24_16100.
3. N-(L-Arginino)succinate => L-Arginine + Fumarate. N-(L-Arginino)succinate <=> Fumarate + L-Arginine (R01086, EC 4.3.2.1). Catalysed by argininosuccinate lyase: argH (K5I24_00465).

Cysteine biosynthesis, serine => cysteine (module M00021, complete in this genome)
1. L-Serine => O-Acetyl-L-serine. L-Serine + Acetyl-CoA <=> O-Acetyl-L-serine + CoA (R00586, EC 2.3.1.30). Catalysed by serine O-acetyltransferase: cysE (K5I24_00070).
2. O-Acetyl-L-serine + Hydrogen sulfide => L-Cysteine. O-Acetyl-L-serine + Hydrogen sulfide <=> L-Cysteine + Acetate (R00897, EC 2.5.1.47). Catalysed by cysteine synthase: cysK (K5I24_13760).

Shikimate pathway, phosphoenolpyruvate + erythrose-4P => chorismate (module M00022, partly present)
1. Phosphoenolpyruvate + D-Erythrose 4-phosphate => 2-Dehydro-3-deoxy-D-arabino-heptonate 7-phosphate. Phosphoenolpyruvate + D-Erythrose 4-phosphate + H2O <=> 2-Dehydro-3-deoxy-D-arabino-heptonate 7-phosphate + Orthophosphate (R01826, EC 2.5.1.54). Catalysed by 3-deoxy-7-phosphoheptulonate synthase: K5I24_16255; 3-deoxy-7-phosphoheptulonate synthase: aroF (K5I24_10915); 3-deoxy-7-phosphoheptulonate synthase / chorismate mutase: K5I24_12760, K5I24_13390.
2. 2-Dehydro-3-deoxy-D-arabino-heptonate 7-phosphate => 3-Dehydroquinate. 2-Dehydro-3-deoxy-D-arabino-heptonate 7-phosphate <=> 3-Dehydroquinate + Orthophosphate (R03083, EC 4.2.3.4). Catalysed by 3-dehydroquinate synthase: aroB (K5I24_10910).
3. 3-Dehydroquinate => 3-Dehydroshikimate. 3-Dehydroquinate <=> 3-Dehydroshikimate + H2O (R03084, EC 4.2.1.10). Catalysed by 3-dehydroquinate dehydratase I: aroD (K5I24_02210).
4. 3-Dehydroshikimate => Shikimate. Reaction R02413. No gene is listed for this step.
5. Shikimate => Shikimate 3-phosphate. ATP + Shikimate <=> ADP + Shikimate 3-phosphate (R02412, EC 2.7.1.71). Catalysed by shikimate kinase: K5I24_03235, K5I24_11120.
6. Shikimate 3-phosphate => 5-O-(1-Carboxyvinyl)-3-phosphoshikimate. Phosphoenolpyruvate + Shikimate 3-phosphate <=> Orthophosphate + 5-O-(1-Carboxyvinyl)-3-phosphoshikimate (R03460, EC 2.5.1.19). Catalysed by 3-phosphoshikimate 1-carboxyvinyltransferase: aroA (K5I24_04485).
7. 5-O-(1-Carboxyvinyl)-3-phosphoshikimate => Chorismate. 5-O-(1-Carboxyvinyl)-3-phosphoshikimate <=> Chorismate + Orthophosphate (R01714, EC 4.2.3.5). Catalysed by chorismate synthase: aroC (K5I24_02320).

Tyrosine biosynthesis, chorismate => HPP => tyrosine (module M00025, partly present)
1. Chorismate <=> Prephenate (R01715, EC 5.4.99.5). Catalysed by 3-deoxy-7-phosphoheptulonate synthase / chorismate mutase: K5I24_12760, K5I24_13390; chorismate mutase / prephenate dehydratase: pheA (K5I24_02160), K5I24_14490.
2. Prephenate => 3-(4-Hydroxyphenyl)pyruvate. Prephenate + NAD+ <=> 3-(4-Hydroxyphenyl)pyruvate + CO2 + NADH + H+ (R01728, EC 1.3.1.12). Catalysed by prephenate dehydrogenase: K5I24_04480.
3. 3-(4-Hydroxyphenyl)pyruvate => L-Tyrosine. L-Tyrosine + 2-Oxoglutarate <=> 3-(4-Hydroxyphenyl)pyruvate + L-Glutamate (R00734, EC 2.6.1.1, 2.6.1.9). Catalysed by histidinol-phosphate aminotransferase: hisC; aspartate aminotransferase: K5I24_16240.

Isoleucine biosynthesis, pyruvate => 2-oxobutanoate (module M00535, partly present)
1. Pyruvate => (R)-2-Methylmalate. Reaction R07399. No gene is listed for this step.
2. (R)-2-Methylmalate => 2-Methylmaleate. (R)-2-Methylmalate <=> 2-Methylmaleate + H2O (R03896, EC 4.2.1.35). Catalysed by 3-isopropylmalate/(R)-2-methylmalate dehydratase large subunit: leuC (K5I24_04670); 3-isopropylmalate/(R)-2-methylmalate dehydratase small subunit: K5I24_04665.
3. 2-Methylmaleate => D-erythro-3-Methylmalate. 2-Methylmaleate + H2O <=> D-erythro-3-Methylmalate (R03898, EC 4.2.1.35). Catalysed by 3-isopropylmalate/(R)-2-methylmalate dehydratase large subunit: leuC; 3-isopropylmalate/(R)-2-methylmalate dehydratase small subunit: K5I24_04665.
4. D-erythro-3-Methylmalate => 2-Oxobutanoate. 2-Oxobutanoate + CO2 + NADH + H+ <=> D-erythro-3-Methylmalate + NAD+ (R00994, EC 1.1.1.85). Catalysed by 3-isopropylmalate dehydrogenase: leuB (K5I24_02290).

Cysteine biosynthesis, methionine => cysteine (module M00609, partly present)
1. L-Methionine => S-Adenosyl-L-methionine. Orthophosphate + Diphosphate + S-Adenosyl-L-methionine <=> ATP + L-Methionine + H2O (R00177, EC 2.5.1.6). Catalysed by S-adenosylmethionine synthetase: metK (K5I24_05705), metK (K5I24_11135).
2. S-Adenosyl-L-methionine => S-Adenosyl-L-homocysteine. Reaction R10404. No gene is listed for this step.
3. S-Adenosyl-L-homocysteine => S-Ribosyl-L-homocysteine. S-Adenosyl-L-homocysteine + H2O <=> S-Ribosyl-L-homocysteine + Adenine (R00194, EC 3.2.2.9). Catalysed by adenosylhomocysteine nucleosidase: K5I24_10575.
4. S-Ribosyl-L-homocysteine => L-Homocysteine. S-Ribosyl-L-homocysteine <=> (S)-4,5-Dihydroxypentane-2,3-dione + L-Homocysteine (R01291, EC 4.4.1.21). Catalysed by S-ribosylhomocysteine lyase: K5I24_00260.
5. L-Homocysteine => L-Cystathionine. Reaction R10305. No gene is listed for this step.
6. L-Cystathionine => L-Cysteine. Reaction R01001. No gene is listed for this step.

Formaldehyde assimilation, ribulose monophosphate pathway (module M00345, partly present)
1. D-Ribulose 5-phosphate + Formaldehyde <=> D-arabino-Hex-3-ulose 6-phosphate. Reaction R05338. No gene is listed for this step.
2. D-arabino-Hex-3-ulose 6-phosphate <=> D-Fructose 6-phosphate. Reaction R05339. No gene is listed for this step.
3. D-Fructose 6-phosphate <=> D-Fructose 1,6-bisphosphate. ATP + D-Fructose 6-phosphate <=> ADP + D-Fructose 1,6-bisphosphate (R00756, EC 2.7.1.11). Catalysed by 6-phosphofructokinase 1: pfkA (K5I24_08695); ATP-dependent phosphofructokinase / diphosphate-dependent phosphofructokinase: K5I24_05810, K5I24_09245, K5I24_09385.
4. D-Fructose 1,6-bisphosphate <=> D-Glyceraldehyde 3-phosphate. D-Fructose 1,6-bisphosphate <=> Glycerone phosphate + D-Glyceraldehyde 3-phosphate (R01068, EC 4.1.2.13). Catalysed by fructose-bisphosphate aldolase, class II: K5I24_01925, fba (K5I24_12260), K5I24_14355.

Citrate cycle, first carbon oxidation, oxaloacetate => 2-oxoglutarate (module M00010, partly present)
1. Oxaloacetate + Acetyl-CoA => Citrate. Citrate + CoA <=> Acetyl-CoA + H2O + Oxaloacetate (R00351, EC 2.3.3.1, 2.3.3.3, 2.3.3.5). Catalysed by citrate synthase: K5I24_15360; 2-methylcitrate synthase: K5I24_09440; citrate (Re)-synthase: K5I24_01955.
2. Citrate => Isocitrate. Reaction R01325 then R01900 or R01324. No gene is listed for this step.
3. Isocitrate => 2-Oxoglutarate. Isocitrate + NADP+ <=> Oxalosuccinate + NADPH + H+ (R01899, EC 1.1.1.42). Catalysed by isocitrate dehydrogenase: K5I24_01945. Then: Oxalosuccinate <=> 2-Oxoglutarate + CO2 (R00268, EC 1.1.1.42). Catalysed by isocitrate dehydrogenase: K5I24_01945. Alternatively: Isocitrate + NADP+ <=> 2-Oxoglutarate + CO2 + NADPH + H+ (R00267, EC 1.1.1.42). Catalysed by isocitrate dehydrogenase: K5I24_01945.

Further reactions
N-Succinyl-2-L-amino-6-oxoheptanedioate => N-Succinyl-LL-2,6-diaminoheptanedioate. N-Succinyl-LL-2,6-diaminoheptanedioate + 2-Oxoglutarate <=> N-Succinyl-2-L-amino-6-oxoheptanedioate + L-Glutamate (R04475, EC 2.6.1.17). Catalysed by acetylornithine/N-succinyldiaminopimelate aminotransferase: K5I24_01165, K5I24_16140.
L-2-Amino-6-oxoheptanedioate => meso-2,6-Diaminoheptanedioate. meso-2,6-Diaminoheptanedioate + NADP+ + H2O <=> L-2-Amino-6-oxoheptanedioate + Ammonia + NADPH + H+ (R02755, EC 1.4.1.16). Catalysed by diaminopimelate dehydrogenase: K5I24_05490.
L-Threonine => 2-Oxobutanoate. L-Threonine <=> 2-Oxobutanoate + Ammonia (R00996, EC 4.3.1.19). Catalysed by threonine dehydratase: ilvA (K5I24_01960).
O-Phospho-L-homoserine => L-Threonine. O-Phospho-L-homoserine + H2O <=> L-Threonine + Orthophosphate (R01466, EC 4.2.3.1). Catalysed by threonine synthase: thrC (K5I24_04660).
(S)-1-Pyrroline-5-carboxylate => L-Proline. L-Proline + NADP+ <=> (S)-1-Pyrroline-5-carboxylate + NADPH + H+ (R01251, EC 1.5.1.2). Catalysed by pyrroline-5-carboxylate reductase: proC (K5I24_05270).
Prephenate => Phenylpyruvate. Prephenate <=> Phenylpyruvate + H2O + CO2 (R01373, EC 4.2.1.51). Catalysed by chorismate mutase / prephenate dehydratase: pheA, K5I24_14490.
Phenylpyruvate => L-Phenylalanine. L-Phenylalanine + 2-Oxoglutarate <=> Phenylpyruvate + L-Glutamate (R00694, EC 2.6.1.1, 2.6.1.9). Catalysed by histidinol-phosphate aminotransferase: hisC; aspartate aminotransferase: K5I24_16240.
L-Arogenate => L-Phenylalanine. L-Arogenate <=> L-Phenylalanine + H2O + CO2 (R00691, EC 4.2.1.51). Catalysed by chorismate mutase / prephenate dehydratase: pheA, K5I24_14490.
D-Ribose 5-phosphate => 5-Phospho-alpha-D-ribose 1-diphosphate. ATP + D-Ribose 5-phosphate <=> AMP + 5-Phospho-alpha-D-ribose 1-diphosphate (R01049, EC 2.7.6.1). Catalysed by ribose-phosphate pyrophosphokinase: K5I24_02260, K5I24_09355.
3-Methyl-2-oxobutanoic acid => alpha-Isopropylmalate. alpha-Isopropylmalate + CoA <=> Acetyl-CoA + 3-Methyl-2-oxobutanoic acid + H2O (R01213, EC 2.3.3.13). Catalysed by 2-isopropylmalate synthase: K5I24_00560.
alpha-Isopropylmalate => (2R,3S)-3-Isopropylmalate. (2R,3S)-3-Isopropylmalate <=> alpha-Isopropylmalate (R10170, EC 4.2.1.33). Catalysed by 3-isopropylmalate/(R)-2-methylmalate dehydratase large subunit: leuC; 3-isopropylmalate/(R)-2-methylmalate dehydratase small subunit: K5I24_04665.
(2R,3S)-3-Isopropylmalate => 4-Methyl-2-oxopentanoate. (2R,3S)-3-Isopropylmalate + NAD+ <=> 4-Methyl-2-oxopentanoate + CO2 + NADH + H+ (R10052, EC 1.1.1.85). Catalysed by 3-isopropylmalate dehydrogenase: leuB.
L-Aspartate <=> Oxaloacetate. L-Aspartate + 2-Oxoglutarate <=> Oxaloacetate + L-Glutamate (R00355, EC 2.6.1.1). Catalysed by aspartate aminotransferase: K5I24_16240.
L-Aspartate => L-Asparagine. ATP + L-Aspartate + Ammonia <=> AMP + Diphosphate + L-Asparagine (R00483, EC 6.3.1.1). Catalysed by aspartate--ammonia ligase: asnA (K5I24_01135).
L-Glutamate => L-Glutamine. ATP + L-Glutamate + Ammonia <=> ADP + Orthophosphate + L-Glutamine (R00253, EC 6.3.1.2). Catalysed by glutamine synthetase: K5I24_12265, glnA (K5I24_14060).
L-Glutamine => L-Glutamate. 2 L-Glutamate + NADP+ <=> L-Glutamine + 2-Oxoglutarate + NADPH + H+ (R00114, EC 1.4.1.13). Catalysed by glutamate synthase (NADPH) large chain: gltB (K5I24_02945); glutamate synthase (NADPH) small chain: gltA (K5I24_01720), K5I24_02940.
L-Threonine <=> Glycine. L-Threonine <=> Glycine + Acetaldehyde (R00751, EC 4.1.2.48). Catalysed by threonine aldolase: K5I24_06540.
Glycine <=> L-Serine. 5,10-Methylenetetrahydrofolate + Glycine + H2O <=> Tetrahydrofolate + L-Serine (R00945, EC 2.1.2.1). Catalysed by glycine hydroxymethyltransferase: K5I24_03120, K5I24_16715.
L-Serine => Pyruvate. L-Serine <=> Pyruvate + Ammonia (R00220, EC 4.3.1.17, 4.3.1.19). Catalysed by L-serine dehydratase: sdaAB (K5I24_12350), sdaAA (K5I24_12355), K5I24_13700; threonine dehydratase: ilvA.
2-Oxoglutarate <=> L-Glutamate. L-Alanine + 2-Oxoglutarate <=> Pyruvate + L-Glutamate (R00258, EC 2.6.1.2). Catalysed by alanine-synthesizing transaminase: K5I24_13900.
(S)-1-Pyrroline-5-carboxylate => L-Proline. L-Proline + NAD+ <=> (S)-1-Pyrroline-5-carboxylate + NADH + H+ (R01248, EC 1.5.1.2). Catalysed by pyrroline-5-carboxylate reductase: proC.
O-Phospho-L-serine => L-Cysteine. O-Phospho-L-serine + Hydrogen sulfide <=> L-Cysteine + Orthophosphate (R07274, EC 2.5.1.47). Catalysed by cysteine synthase: cysK.
L-Histidinol => L-Histidine. L-Histidinol + 2 NAD+ + H2O <=> L-Histidine + 2 NADH + 2 H+ (R01158, EC 1.1.1.23). Catalysed by histidinol dehydrogenase: hisD.
L-Leucine <=> 4-Methyl-2-oxopentanoate. L-Leucine + 2-Oxoglutarate <=> 4-Methyl-2-oxopentanoate + L-Glutamate (R01090, EC 2.6.1.42). Catalysed by branched-chain amino acid aminotransferase: K5I24_03265.

Modules complete in this genome
Lysine biosynthesis, DAP dehydrogenase pathway, aspartate => lysine (M00526)
Lysine biosynthesis, DAP aminotransferase pathway, aspartate => lysine (M00527)
Valine/isoleucine biosynthesis, pyruvate => valine / 2-oxobutanoate => isoleucine (M00019)
Serine biosynthesis, glycerate-3P => serine (M00020)
Cysteine biosynthesis, serine => cysteine (M00021)
Histidine biosynthesis, PRPP => histidine (M00026)
Ornithine biosynthesis, glutamate => ornithine (M00028)
Glycolysis, core module involving three-carbon compounds (M00002)
PRPP biosynthesis, ribose-5P => PRPP (M00005)
Pentose phosphate pathway, non-oxidative phase, fructose-6P => ribose-5P (M00007)
Methionine biosynthesis, aspartate => homoserine => methionine (M00017)
Threonine biosynthesis, aspartate => homoserine => threonine (M00018)
Isoleucine biosynthesis, threonine => 2-oxobutanoate => isoleucine (M00570)
Leucine biosynthesis, 2-oxoisovalerate => 2-oxoisocaproate (M00432)
Arginine biosynthesis, ornithine => arginine (M00844)
